One subsystem of Path2Models BMID000000142110, a genome-scale metabolic model of Aggregatibacter actinomycetemcomitans D7S-1: 1 reaction and 4 genes.
The model assigns no subsystems; reactions are grouped by the KEGG pathway of their KEGG reaction, so a group may be only a fragment of its pathway. Arrows are two-way because the pipeline did not curate directions.

1. Acetyl-CoA:carbon-dioxide ligase (ADP-forming), EC 6.4.1.2
   H(+) + malonyl-CoA(5-) + ADP + phosphate <-> acetyl-CoA(4-) + ATP + bicarbonate  (intracellular)
   Genes: D7S_00475 or D7S_01666 or D7S_01667 or D7S_02352

Genes: D7S_00475, D7S_01666, D7S_01667, D7S_02352

Subsystem: Tetracycline biosynthesis